Pathway: Biosynthesis of cofactors - Litorilituus sediminis (part 1 of 2)
KEGG pathway lsd01240
Organism: Litorilituus sediminis (Prokaryotes > Bacteria > other Gammaproteobacteria > Litorilituus)
Derived from the reference map by orthology, which does not show that the pathway is active here.
Only part of this genome's gene assignments is listed here.
Class: Pathway map

[Heme biosynthesis, plants and bacteria, glutamate => heme (module M00121, complete in this genome)]
1) L-Glutamate => L-Glutamyl-tRNA(Glu). tRNA(Glu) + L-Glutamate + ATP <=> L-Glutamyl-tRNA(Glu) + Diphosphate + AMP (R05578, EC 6.1.1.17). Catalysed by glutamyl-tRNA synthetase: EMK97_03515.
2) L-Glutamyl-tRNA(Glu) => (S)-4-Amino-5-oxopentanoate. L-Glutamyl-tRNA(Glu) + NADPH + H+ <=> (S)-4-Amino-5-oxopentanoate + tRNA(Glu) + NADP+ (R04109, EC 1.2.1.70). Catalysed by glutamyl-tRNA reductase: EMK97_18485.
3) (S)-4-Amino-5-oxopentanoate => 5-Aminolevulinate. 5-Aminolevulinate <=> (S)-4-Amino-5-oxopentanoate (R02272, EC 5.4.3.8). Catalysed by glutamate-1-semialdehyde 2,1-aminomutase: EMK97_05520, hemL (EMK97_13025), EMK97_18285.
4) 5-Aminolevulinate => Porphobilinogen. 2 5-Aminolevulinate <=> Porphobilinogen + 2 H2O (R00036, EC 4.2.1.24). Catalysed by porphobilinogen synthase: hemB (EMK97_11140).
5) Porphobilinogen => Hydroxymethylbilane. 4 Porphobilinogen + H2O <=> Hydroxymethylbilane + 4 Ammonia (R00084, EC 2.5.1.61). Catalysed by hydroxymethylbilane synthase: EMK97_11060.
6) Hydroxymethylbilane => Uroporphyrinogen III. Hydroxymethylbilane <=> Uroporphyrinogen III + H2O (R03165, EC 4.2.1.75). Catalysed by uroporphyrinogen-III synthase: EMK97_11065.
7) Uroporphyrinogen III => Coproporphyrinogen III. Uroporphyrinogen III <=> Coproporphyrinogen III + 4 CO2 (R03197, EC 4.1.1.37). Catalysed by uroporphyrinogen decarboxylase: EMK97_09245.
8) Coproporphyrinogen III => Protoporphyrinogen IX. Coproporphyrinogen III + Oxygen <=> Protoporphyrinogen IX + 2 CO2 + 2 H2O (R03220, EC 1.3.3.3). Catalysed by coproporphyrinogen III oxidase: EMK97_11405. Alternatively: Coproporphyrinogen III + 2 S-Adenosyl-L-methionine <=> Protoporphyrinogen IX + 2 CO2 + 2 L-Methionine + 2 5'-Deoxyadenosine (R06895, EC 1.3.98.3). Catalysed by oxygen-independent coproporphyrinogen III oxidase: hemN (EMK97_10320).
9) Protoporphyrinogen IX => Protoporphyrin. Protoporphyrinogen IX + 3 Acceptor <=> Protoporphyrin + 3 Reduced acceptor (R12605, EC 1.3.99.-). Catalysed by protoporphyrinogen IX oxidase: hemJ (EMK97_13040).
10) Protoporphyrin => Heme. Protoporphyrin + Fe2+ <=> Heme + 2 H+ (R00310, EC 4.98.1.1). Catalysed by protoporphyrin/coproporphyrin ferrochelatase: EMK97_07075.

[Cobalamin biosynthesis, cobyrinate a,c-diamide => cobalamin (module M00122, complete in this genome)]
1) Cob(II)yrinate a,c diamide => Adenosyl cobyrinate a,c diamide. 2 ATP + 2 Cob(II)yrinate a,c diamide + [Reduced NADPH---hemoprotein reductase] <=> 2 Triphosphate + 2 Adenosyl cobyrinate a,c diamide + [Oxidized NADPH---hemoprotein reductase] (R12184, EC 2.5.1.17). Catalysed by cob(I)alamin adenosyltransferase: cobO (EMK97_06370).
2) Adenosyl cobyrinate a,c diamide => Adenosyl cobyrinate hexaamide. Adenosyl cobyrinate a,c diamide + 4 L-Glutamine + 4 ATP + 4 H2O <=> Adenosyl cobyrinate hexaamide + 4 L-Glutamate + 4 Orthophosphate + 4 ADP (R05225, EC 6.3.5.10). Catalysed by adenosylcobyric acid synthase: EMK97_05180.
3) Adenosyl cobyrinate hexaamide => Adenosyl cobinamide. ATP + Adenosyl cobyrinate hexaamide + (R)-1-Aminopropan-2-ol <=> ADP + Orthophosphate + Adenosyl cobinamide (R07302, EC 6.3.1.10). Catalysed by adenosylcobinamide-phosphate synthase: EMK97_10025.
4) Adenosyl cobinamide => Adenosyl cobinamide phosphate. Adenosyl cobinamide + ATP <=> Adenosyl cobinamide phosphate + ADP (R05221, EC 2.7.1.156). Catalysed by adenosylcobinamide kinase / adenosylcobinamide-phosphate guanylyltransferase: EMK97_05190. Alternatively: Adenosyl cobinamide + GTP <=> Adenosyl cobinamide phosphate + GDP (R06558, EC 2.7.1.156). Catalysed by adenosylcobinamide kinase / adenosylcobinamide-phosphate guanylyltransferase: EMK97_05190.
Alternative to steps 3-4: Adenosyl cobyrinate hexaamide => Adenosyl cobinamide phosphate. Adenosyl cobyrinate hexaamide + D-1-Aminopropan-2-ol O-phosphate + ATP <=> Adenosyl cobinamide phosphate + ADP + Orthophosphate (R06529, EC 6.3.1.10). Catalysed by adenosylcobinamide-phosphate synthase: EMK97_10025.
5) Adenosyl cobinamide phosphate => Adenosine-GDP-cobinamide. Adenosyl cobinamide phosphate + GTP <=> Adenosine-GDP-cobinamide + Diphosphate (R05222, EC 2.7.7.62). Catalysed by adenosylcobinamide kinase / adenosylcobinamide-phosphate guanylyltransferase: EMK97_05190.
6) New starting compound: Dimethylbenzimidazole => N1-(5-Phospho-alpha-D-ribosyl)-5,6-dimethylbenzimidazole. Nicotinate D-ribonucleotide + Dimethylbenzimidazole <=> Nicotinate + N1-(5-Phospho-alpha-D-ribosyl)-5,6-dimethylbenzimidazole + H+ (R04148, EC 2.4.2.21). Catalysed by nicotinate-nucleotide--dimethylbenzimidazole phosphoribosyltransferase: cobT (EMK97_05200).
7) N1-(5-Phospho-alpha-D-ribosyl)-5,6-dimethylbenzimidazole => alpha-Ribazole. N1-(5-Phospho-alpha-D-ribosyl)-5,6-dimethylbenzimidazole + H2O <=> alpha-Ribazole + Orthophosphate (R04594, EC 3.1.3.73). Catalysed by alpha-ribazole phosphatase: EMK97_05185.
8) Adenosine-GDP-cobinamide + alpha-Ribazole => Cobamide coenzyme. Cobamide coenzyme + GMP <=> Adenosine-GDP-cobinamide + alpha-Ribazole (R05223, EC 2.7.8.26). Catalysed by adenosylcobinamide-GDP ribazoletransferase: EMK97_05195.

[Riboflavin biosynthesis, plants and bacteria, GTP => riboflavin/FMN/FAD (module M00125, complete in this genome)]
1) GTP => 2,5-Diamino-6-(5-phospho-D-ribosylamino)pyrimidin-4(3H)-one. GTP + 4 H2O <=> Formate + 2,5-Diamino-6-(5-phospho-D-ribosylamino)pyrimidin-4(3H)-one + 2 Orthophosphate (R00425, EC 3.5.4.25). Catalysed by GTP cyclohydrolase II: ribA (EMK97_17030); 3,4-dihydroxy 2-butanone 4-phosphate synthase / GTP cyclohydrolase II: ribB (EMK97_07480).
2) 2,5-Diamino-6-(5-phospho-D-ribosylamino)pyrimidin-4(3H)-one => 5-Amino-6-(5'-phosphoribosylamino)uracil. 2,5-Diamino-6-(5-phospho-D-ribosylamino)pyrimidin-4(3H)-one + H2O <=> 5-Amino-6-(5'-phosphoribosylamino)uracil + Ammonia (R03459, EC 3.5.4.26). Catalysed by diaminohydroxyphosphoribosylaminopyrimidine deaminase / 5-amino-6-(5-phosphoribosylamino)uracil reductase: ribD (EMK97_07490).
3) 5-Amino-6-(5'-phosphoribosylamino)uracil => 5-Amino-6-(5'-phospho-D-ribitylamino)uracil. 5-Amino-6-(5'-phospho-D-ribitylamino)uracil + NADP+ <=> 5-Amino-6-(5'-phosphoribosylamino)uracil + NADPH + H+ (R03458, EC 1.1.1.193). Catalysed by diaminohydroxyphosphoribosylaminopyrimidine deaminase / 5-amino-6-(5-phosphoribosylamino)uracil reductase: ribD.
4) 5-Amino-6-(5'-phospho-D-ribitylamino)uracil => 5-Amino-6-(1-D-ribitylamino)uracil. 5-Amino-6-(5'-phospho-D-ribitylamino)uracil + H2O <=> 5-Amino-6-(1-D-ribitylamino)uracil + Orthophosphate (R07280, EC 3.1.3.104). Catalysed by FMN hydrolase / 5-amino-6-(5-phospho-D-ribitylamino)uracil phosphatase: EMK97_11035.
5) New starting compound: D-Ribulose 5-phosphate => L-3,4-Dihydroxybutan-2-one 4-phosphate. D-Ribulose 5-phosphate <=> L-3,4-Dihydroxybutan-2-one 4-phosphate + Formate (R07281, EC 4.1.99.12). Catalysed by 3,4-dihydroxy 2-butanone 4-phosphate synthase / GTP cyclohydrolase II: ribB.
6) 5-Amino-6-(1-D-ribitylamino)uracil + L-3,4-Dihydroxybutan-2-one 4-phosphate => 6,7-Dimethyl-8-(D-ribityl)lumazine. 5-Amino-6-(1-D-ribitylamino)uracil + L-3,4-Dihydroxybutan-2-one 4-phosphate <=> 6,7-Dimethyl-8-(D-ribityl)lumazine + 2 H2O + Orthophosphate (R04457, EC 2.5.1.78). Catalysed by 6,7-dimethyl-8-ribityllumazine synthase: EMK97_05325.
7) 6,7-Dimethyl-8-(D-ribityl)lumazine => Riboflavin. 2 6,7-Dimethyl-8-(D-ribityl)lumazine <=> Riboflavin + 5-Amino-6-(1-D-ribitylamino)uracil (R00066, EC 2.5.1.9). Catalysed by riboflavin synthase: EMK97_07485.
8) Riboflavin => FMN. ATP + Riboflavin <=> ADP + FMN (R00549, EC 2.7.1.26). Catalysed by riboflavin kinase / FMN adenylyltransferase: EMK97_06265.
9) FMN => FAD. ATP + FMN <=> Diphosphate + FAD (R00161, EC 2.7.7.2). Catalysed by riboflavin kinase / FMN adenylyltransferase: EMK97_06265.

[Ubiquinone biosynthesis, prokaryotes, chorismate (+ polyprenyl-PP) => ubiquinol (module M00117, complete in this genome)]
1) Chorismate <=> 4-Hydroxybenzoate. 4-Hydroxybenzoate + Pyruvate <=> Chorismate (R01302, EC 4.1.3.40). Catalysed by chorismate lyase: EMK97_10740.
2) 4-Hydroxybenzoate + all-trans-Polyprenyl diphosphate => 4-Hydroxy-3-polyprenylbenzoate. all-trans-Polyprenyl diphosphate + 4-Hydroxybenzoate <=> 4-Hydroxy-3-polyprenylbenzoate + Diphosphate (R05000, EC 2.5.1.39). Catalysed by 4-hydroxybenzoate polyprenyltransferase: EMK97_10735.
3) 4-Hydroxy-3-polyprenylbenzoate => 2-Polyprenylphenol. 2-Polyprenylphenol + CO2 <=> 4-Hydroxy-3-polyprenylbenzoate (R04985, EC 4.1.1.98). Catalysed by 4-hydroxy-3-polyprenylbenzoate decarboxylase: EMK97_11095; flavin prenyltransferase: EMK97_09740.
4) 2-Polyprenylphenol => 2-Polyprenyl-6-hydroxyphenol. 2-Polyprenylphenol + NADPH + H+ + Oxygen <=> 2-Polyprenyl-6-hydroxyphenol + NADP+ + H2O (R08768, EC 1.14.13.240). Catalysed by 2-polyprenylphenol 6-hydroxylase: EMK97_16615.
5) 2-Polyprenyl-6-hydroxyphenol => 2-Polyprenyl-6-methoxyphenol. 2-Polyprenyl-6-hydroxyphenol + S-Adenosyl-L-methionine <=> 2-Polyprenyl-6-methoxyphenol + S-Adenosyl-L-homocysteine (R08769, EC 2.1.1.222). Catalysed by 2-polyprenyl-6-hydroxyphenyl methylase / 3-demethylubiquinone-9 3-methyltransferase: ubiG (EMK97_01870).
6) 2-Polyprenyl-6-methoxyphenol => 2-Methoxy-6-all-trans-polyprenyl-1,4-benzoquinol. Reaction R12658.
7) 2-Methoxy-6-all-trans-polyprenyl-1,4-benzoquinol => 5-Methoxy-2-methyl-3-(all-trans-polyprenyl)benzene-1,4-diol. S-Adenosyl-L-methionine + 2-Methoxy-6-all-trans-polyprenyl-1,4-benzoquinol <=> S-Adenosyl-L-homocysteine + 5-Methoxy-2-methyl-3-(all-trans-polyprenyl)benzene-1,4-diol (R09737, EC 2.1.1.201). Catalysed by demethylmenaquinone methyltransferase / 2-methoxy-6-polyprenyl-1,4-benzoquinol methylase: ubiE (EMK97_12725).
8) 5-Methoxy-2-methyl-3-(all-trans-polyprenyl)benzene-1,4-diol => 3-Demethylubiquinol. 5-Methoxy-2-methyl-3-(all-trans-polyprenyl)benzene-1,4-diol + Reduced acceptor + Oxygen <=> 3-Demethylubiquinol + Acceptor + H2O (R12067, EC 1.14.99.60). Catalysed by 3-demethoxyubiquinol 3-hydroxylase: EMK97_18415.
9) 3-Demethylubiquinol => Ubiquinol. S-Adenosyl-L-methionine + 3-Demethylubiquinol <=> S-Adenosyl-L-homocysteine + Ubiquinol (R12657, EC 2.1.1.64). Catalysed by 2-polyprenyl-6-hydroxyphenyl methylase / 3-demethylubiquinone-9 3-methyltransferase: ubiG.

[Siroheme biosynthesis, glutamyl-tRNA => siroheme (module M00846, complete in this genome)]
1) L-Glutamyl-tRNA(Glu) => (S)-4-Amino-5-oxopentanoate. Reaction R04109 (EMK97_18485), as in step 2 of module M00121.
2) (S)-4-Amino-5-oxopentanoate => 5-Aminolevulinate. Reaction R02272 (EMK97_05520, hemL, EMK97_18285), as in step 3 of module M00121.
3) 5-Aminolevulinate => Porphobilinogen. Reaction R00036 (hemB), as in step 4 of module M00121.
4) Porphobilinogen => Hydroxymethylbilane. Reaction R00084 (EMK97_11060), as in step 5 of module M00121.
5) Hydroxymethylbilane => Uroporphyrinogen III. Reaction R03165 (EMK97_11065), as in step 6 of module M00121.
6) Uroporphyrinogen III => Precorrin 2. 2 S-Adenosyl-L-methionine + Uroporphyrinogen III <=> 2 S-Adenosyl-L-homocysteine + Precorrin 2 (R03194, EC 2.1.1.107). Catalysed by uroporphyrin-III C-methyltransferase / precorrin-2 dehydrogenase / sirohydrochlorin ferrochelatase: EMK97_08995; uroporphyrin-III C-methyltransferase: cobA (EMK97_06715), cobA (EMK97_08080); uroporphyrin-III C-methyltransferase: EMK97_11070.
7) Precorrin 2 => Sirohydrochlorin. Precorrin 2 + NAD+ <=> Sirohydrochlorin + NADH + H+ (R03947, EC 1.3.1.76). Catalysed by uroporphyrin-III C-methyltransferase / precorrin-2 dehydrogenase / sirohydrochlorin ferrochelatase: EMK97_08995.
8) Sirohydrochlorin => Siroheme. Siroheme + 2 H+ <=> Fe2+ + Sirohydrochlorin (R02864, EC 4.99.1.4). Catalysed by uroporphyrin-III C-methyltransferase / precorrin-2 dehydrogenase / sirohydrochlorin ferrochelatase: EMK97_08995.

[Tetrahydrofolate biosynthesis, GTP => THF (module M00126, complete in this genome)]
1) GTP => Formamidopyrimidine nucleoside triphosphate. GTP + H2O <=> Formamidopyrimidine nucleoside triphosphate (R00428, EC 3.5.4.16). Catalysed by GTP cyclohydrolase IA: folE (EMK97_16880); GTP cyclohydrolase IB: EMK97_15185.
2) Formamidopyrimidine nucleoside triphosphate => 2,5-Diaminopyrimidine nucleoside triphosphate. Formamidopyrimidine nucleoside triphosphate + H2O <=> 2,5-Diaminopyrimidine nucleoside triphosphate + Formate (R05046, EC 3.5.4.16). Catalysed by GTP cyclohydrolase IA: folE; GTP cyclohydrolase IB: EMK97_15185.
3) 2,5-Diaminopyrimidine nucleoside triphosphate <=> 2,5-Diamino-6-(5'-triphosphoryl-3',4'-trihydroxy-2'-oxopentyl)-amino-4-oxopyrimidine (R05048, EC 3.5.4.16). Catalysed by GTP cyclohydrolase IA: folE; GTP cyclohydrolase IB: EMK97_15185.
4) 2,5-Diamino-6-(5'-triphosphoryl-3',4'-trihydroxy-2'-oxopentyl)-amino-4-oxopyrimidine => 7,8-Dihydroneopterin 3'-triphosphate. 7,8-Dihydroneopterin 3'-triphosphate + H2O <=> 2,5-Diamino-6-(5'-triphosphoryl-3',4'-trihydroxy-2'-oxopentyl)-amino-4-oxopyrimidine (R04639, EC 3.5.4.16). Catalysed by GTP cyclohydrolase IA: folE; GTP cyclohydrolase IB: EMK97_15185.
5) 7,8-Dihydroneopterin 3'-triphosphate => Dihydroneopterin phosphate. Reaction R04638.
6) Dihydroneopterin phosphate => 7,8-Dihydroneopterin. Reaction R04621.
Alternative to steps 5-6: 7,8-Dihydroneopterin 3'-triphosphate => 7,8-Dihydroneopterin. 7,8-Dihydroneopterin 3'-triphosphate + 3 H2O <=> 7,8-Dihydroneopterin + 3 Orthophosphate (R04620, EC 3.1.3.1). Catalysed by alkaline phosphatase: EMK97_04335, EMK97_14885, EMK97_14890; alkaline phosphatase D: EMK97_06505.
7) 7,8-Dihydroneopterin => 6-(Hydroxymethyl)-7,8-dihydropterin. 7,8-Dihydroneopterin <=> Glycolaldehyde + 6-(Hydroxymethyl)-7,8-dihydropterin (R03504, EC 4.1.2.25). Catalysed by 7,8-dihydroneopterin aldolase/epimerase/oxygenase: folB (EMK97_13700).
8) 6-(Hydroxymethyl)-7,8-dihydropterin => 6-Hydroxymethyl-7,8-dihydropterin diphosphate. ATP + 6-(Hydroxymethyl)-7,8-dihydropterin <=> AMP + 6-Hydroxymethyl-7,8-dihydropterin diphosphate (R03503, EC 2.7.6.3). Catalysed by 2-amino-4-hydroxy-6-hydroxymethyldihydropteridine diphosphokinase: folK (EMK97_08510), folK (EMK97_13695).
9) From the product of step 7: 6-(Hydroxymethyl)-7,8-dihydropterin => Dihydropteroate. 6-(Hydroxymethyl)-7,8-dihydropterin + 4-Aminobenzoate <=> Dihydropteroate + H2O (R03066, EC 2.5.1.15). Catalysed by dihydropteroate synthase: folP (EMK97_00250).
10) From the product of step 8: 6-Hydroxymethyl-7,8-dihydropterin diphosphate => Dihydropteroate. 6-Hydroxymethyl-7,8-dihydropterin diphosphate + 4-Aminobenzoate <=> Diphosphate + Dihydropteroate (R03067, EC 2.5.1.15). Catalysed by dihydropteroate synthase: folP.
11) Dihydropteroate => Dihydrofolate. ATP + Dihydropteroate + L-Glutamate <=> ADP + Orthophosphate + Dihydrofolate (R02237, EC 6.3.2.12, 6.3.2.17). Catalysed by dihydrofolate synthase / folylpolyglutamate synthase: EMK97_17560.
12) Dihydrofolate <=> Tetrahydrofolate. Tetrahydrofolate + NAD+ <=> Dihydrofolate + NADH + H+ (R00936, EC 1.5.1.3). Catalysed by dihydrofolate reductase: EMK97_15170. Alternatively: Tetrahydrofolate + NADP+ <=> Dihydrofolate + NADPH + H+ (R00939, EC 1.5.1.3). Catalysed by dihydrofolate reductase: EMK97_15170.

[Pyridoxal phosphate biosynthesis, erythrose-4P => pyridoxal-P (module M00124, complete in this genome)]
1) D-Erythrose 4-phosphate <=> 4-Phospho-D-erythronate. D-Erythrose 4-phosphate + NAD+ + H2O <=> 4-Phospho-D-erythronate + NADH + H+ (R01825, EC 1.2.1.72). Catalysed by D-erythrose 4-phosphate dehydrogenase: EMK97_05740.
2) 4-Phospho-D-erythronate <=> 2-Oxo-3-hydroxy-4-phosphobutanoate. 4-Phospho-D-erythronate + NAD+ <=> 2-Oxo-3-hydroxy-4-phosphobutanoate + NADH + H+ (R04210, EC 1.1.1.290). Catalysed by erythronate-4-phosphate dehydrogenase: EMK97_17535.
3) 2-Oxo-3-hydroxy-4-phosphobutanoate <=> O-Phospho-4-hydroxy-L-threonine. O-Phospho-4-hydroxy-L-threonine + 2-Oxoglutarate <=> 2-Oxo-3-hydroxy-4-phosphobutanoate + L-Glutamate (R05085, EC 2.6.1.52). Catalysed by phosphoserine aminotransferase: serC (EMK97_01880).
4) O-Phospho-4-hydroxy-L-threonine => 2-Amino-3-oxo-4-phosphonooxybutyrate. O-Phospho-4-hydroxy-L-threonine + NAD+ <=> 2-Amino-3-oxo-4-phosphonooxybutyrate + NADH + H+ (R05681, EC 1.1.1.262). Catalysed by 4-hydroxythreonine-4-phosphate dehydrogenase: pdxA (EMK97_15035).
5) 2-Amino-3-oxo-4-phosphonooxybutyrate => 3-Amino-2-oxopropyl phosphate. 2-Amino-3-oxo-4-phosphonooxybutyrate <=> 3-Amino-2-oxopropyl phosphate + CO2 (R07406, EC 1.1.1.262). Catalysed by 4-hydroxythreonine-4-phosphate dehydrogenase: pdxA.
6) 3-Amino-2-oxopropyl phosphate => Pyridoxine phosphate. 3-Amino-2-oxopropyl phosphate + 1-Deoxy-D-xylulose 5-phosphate <=> Pyridoxine phosphate + Orthophosphate + 2 H2O (R05838, EC 2.6.99.2). Catalysed by pyridoxine 5-phosphate synthase: EMK97_15875.
7) Pyridoxine phosphate => Pyridoxal phosphate. Pyridoxine phosphate + Oxygen <=> Hydrogen peroxide + Pyridoxal phosphate (R00278, EC 1.4.3.5). Catalysed by pyridoxamine 5'-phosphate oxidase: pdxH (EMK97_06975).

[Pyrimidine ribonucleotide biosynthesis, UMP => UDP/UTP,CDP/CTP (module M00052, complete in this genome)]
1) UMP <=> UDP. ATP + UMP <=> ADP + UDP (R00158, EC 2.7.4.22). Catalysed by uridylate kinase: EMK97_05110.
2) UDP <=> UTP. ATP + UDP <=> ADP + UTP (R00156, EC 2.7.4.6). Catalysed by nucleoside-diphosphate kinase: EMK97_08255.
3) UTP => CTP. ATP + UTP + Ammonia <=> ADP + Orthophosphate + CTP (R00571, EC 6.3.4.2). Catalysed by CTP synthase: EMK97_15925. Alternatively: ATP + UTP + L-Glutamine + H2O <=> ADP + Orthophosphate + CTP + L-Glutamate (R00573, EC 6.3.4.2). Catalysed by CTP synthase: EMK97_15925.
4) CTP <=> CDP. ATP + CDP <=> ADP + CTP (R00570, EC 2.7.4.6). Catalysed by nucleoside-diphosphate kinase: EMK97_08255.

[NAD biosynthesis, aspartate => quinolinate => NAD (module M00115, complete in this genome)]
1) L-Aspartate => Iminoaspartate. L-Aspartate + Oxygen <=> Iminoaspartate + Hydrogen peroxide (R00481, EC 1.4.3.16). Catalysed by L-aspartate oxidase: EMK97_15825.
2) Iminoaspartate => Quinolinate. Quinolinate + 2 H2O + Orthophosphate <=> Iminoaspartate + Glycerone phosphate (R04292, EC 2.5.1.72). Catalysed by quinolinate synthase: nadA (EMK97_04825).
3) Quinolinate => Nicotinate D-ribonucleotide. Nicotinate D-ribonucleotide + Diphosphate + CO2 <=> Quinolinate + 5-Phospho-alpha-D-ribose 1-diphosphate (R03348, EC 2.4.2.19). Catalysed by nicotinate-nucleotide pyrophosphorylase (carboxylating): EMK97_10265.
4) Nicotinate D-ribonucleotide => Deamino-NAD+. ATP + Nicotinate D-ribonucleotide <=> Diphosphate + Deamino-NAD+ (R03005, EC 2.7.7.18). Catalysed by nicotinate-nucleotide adenylyltransferase: EMK97_04935.
5) Deamino-NAD+ => NAD+. ATP + Deamino-NAD+ + Ammonia <=> AMP + Diphosphate + NAD+ (R00189, EC 6.3.1.5). Catalysed by NAD+ synthase: EMK97_06200.

[Coenzyme A biosynthesis, pantothenate => CoA (module M00120, complete in this genome)]
1) Pantothenate => D-4'-Phosphopantothenate. ATP + Pantothenate <=> ADP + D-4'-Phosphopantothenate (R03018, EC 2.7.1.33). Catalysed by type III pantothenate kinase: EMK97_09895.
2) D-4'-Phosphopantothenate => (R)-4'-Phosphopantothenoyl-L-cysteine. CTP + D-4'-Phosphopantothenate + L-Cysteine <=> CMP + Diphosphate + (R)-4'-Phosphopantothenoyl-L-cysteine (R04231, EC 6.3.2.5). Catalysed by phosphopantothenoylcysteine decarboxylase / phosphopantothenate---cysteine ligase: coaBC (EMK97_12125).
3) (R)-4'-Phosphopantothenoyl-L-cysteine => Pantetheine 4'-phosphate. (R)-4'-Phosphopantothenoyl-L-cysteine <=> Pantetheine 4'-phosphate + CO2 (R03269, EC 4.1.1.36). Catalysed by phosphopantothenoylcysteine decarboxylase / phosphopantothenate---cysteine ligase: coaBC.
4) Pantetheine 4'-phosphate => Dephospho-CoA. ATP + Pantetheine 4'-phosphate <=> Diphosphate + Dephospho-CoA (R03035, EC 2.7.7.3). Catalysed by pantetheine-phosphate adenylyltransferase: EMK97_12170.
5) Dephospho-CoA => CoA. ATP + Dephospho-CoA <=> ADP + CoA (R00130, EC 2.7.1.24). Catalysed by dephospho-CoA kinase: EMK97_14220.

[Biotin biosynthesis, pimeloyl-ACP/CoA => biotin (module M00123, complete in this genome)]
1) Pimeloyl-[acyl-carrier protein] => 8-Amino-7-oxononanoate. Pimeloyl-[acyl-carrier protein] + L-Alanine <=> 8-Amino-7-oxononanoate + Acyl-carrier protein + CO2 (R10124, EC 2.3.1.47). Catalysed by 8-amino-7-oxononanoate synthase: EMK97_02245.
2) New starting compound: Pimeloyl-CoA => 8-Amino-7-oxononanoate. Pimeloyl-CoA + L-Alanine <=> 8-Amino-7-oxononanoate + CoA + CO2 (R03210, EC 2.3.1.47). Catalysed by 8-amino-7-oxononanoate synthase: EMK97_02245.
3) 8-Amino-7-oxononanoate => 7,8-Diaminononanoate. S-Adenosyl-L-methionine + 8-Amino-7-oxononanoate <=> S-Adenosyl-4-methylthio-2-oxobutanoate + 7,8-Diaminononanoate (R03231, EC 2.6.1.62). Catalysed by adenosylmethionine---8-amino-7-oxononanoate aminotransferase: EMK97_02255.
4) 7,8-Diaminononanoate => Dethiobiotin. ATP + 7,8-Diaminononanoate + CO2 <=> ADP + Orthophosphate + Dethiobiotin (R03182, EC 6.3.3.3). Catalysed by dethiobiotin synthetase: bioD (EMK97_02235).
5) Dethiobiotin => Biotin. Dethiobiotin + Sulfur donor + 2 S-Adenosyl-L-methionine + 2 e- + 2 H+ <=> Biotin + 2 L-Methionine + 2 5'-Deoxyadenosine (R01078, EC 2.8.1.6). Catalysed by biotin synthase: bioB (EMK97_02250).

[Molybdenum cofactor biosynthesis, GTP => molybdenum cofactor (module M00880, complete in this genome)]
1) GTP => (8S)-3',8-Cyclo-7,8-dihydroguanosine 5'-triphosphate. GTP + S-Adenosyl-L-methionine + Reduced acceptor <=> (8S)-3',8-Cyclo-7,8-dihydroguanosine 5'-triphosphate + 5'-Deoxyadenosine + L-Methionine + Acceptor (R09394, EC 4.1.99.22). Catalysed by GTP 3',8-cyclase: moaA (EMK97_13010).
2) (8S)-3',8-Cyclo-7,8-dihydroguanosine 5'-triphosphate => Precursor Z. (8S)-3',8-Cyclo-7,8-dihydroguanosine 5'-triphosphate + H2O <=> Precursor Z + Diphosphate (R11372, EC 4.6.1.17). Catalysed by cyclic pyranopterin monophosphate synthase: moaC (EMK97_12995).
